glycolysis in Arabidopsis thaliana
Subsystem of Arnold2014 (HAHerrmann/FluxSamplingComparison), a genome-scale metabolic model of Arabidopsis thaliana. It holds 8 reactions and 28 genes.

1. GAP dehydrogenase, EC 1.2.1.9
   Glyceraldehyde 3-phosphate + H2O, water + NADP+ => H+, proton + 3-Phosphoglycerate + NADPH  (cytosol)
   Genes: ALDH11A3

2. Pyr kinase, EC 2.7.1.40
   ADP + H+, proton + Phosphoenolpyruvate => ATP + Pyruvate  (cytosol)
   Genes: 4*(AT3G04050 or AT5G08570 or AT3G25960 or AT2G36580 or AT3G55650 or AT3G55810 or AT5G63680 or AT3G52990)

3. 6-Phosphofructokinase, EC 2.7.1.11
   ATP + Fructose 6-phosphate => ADP + H+, proton + Fructose 1,6-bisphosphate  (cytosol)
   Genes: PFK1 or PFK2 or PFK3 or PFK6 or PFK7

4. 6-Phosphofructokinase, EC 2.7.1.11
   ATP + Fructose 6-phosphate => H+, proton + ADP + Fructose 1,6-bisphosphate  (chloroplast)
   Genes: PFK4 or PFK5

5. GAP dehydrogenase, EC 1.2.1.12
   Orthophosphate + Glyceraldehyde 3-phosphate + NAD+ <=> H+, proton + 3-Phospho-D-glyceroyl phosphate + NADH  (chloroplast)
   Genes: 4*(GAPCP-1 or GAPCP-2)

6. Pyr kinase, EC 2.7.1.40
   H+, proton + ADP + Phosphoenolpyruvate => ATP + Pyruvate  (chloroplast)
   Genes: 4*(PKP-ALPHA) and 4*(PKP-BETA1 or PKp3)

7. PGA mutase, EC 5.4.2.1
   3-Phosphoglycerate <=> 2-Phosphoglycerate  (chloroplast)
   Genes: AT1G22170 or PGM or iPGAM1

8. Enolase, EC 4.2.1.11
   2-Phosphoglycerate <=> H2O, water + Phosphoenolpyruvate  (chloroplast)
   Genes: 2*(ENO1 or LOS2)

Genes: ALDH11A3, PFK1, PFK2, PFK3, PFK6, PFK7, PFK4, PFK5, 4*, GAPCP-1, GAPCP-2, AT1G22170, PGM, iPGAM1, 2*, ENO1, LOS2, AT3G04050, AT5G08570, AT3G25960, AT2G36580, AT3G55650, AT3G55810, AT5G63680, AT3G52990, PKP-ALPHA, PKP-BETA1, PKp3